iBT721_v2 (areias03/tmCOM): Histidine metabolism
Organism: an organism or community that the file does not name
11 reactions.
The model file names no subsystems; reactions are grouped by the subsystem or pathway that their identifiers have in BiGG, VMH, KEGG or MetaCyc, so a group may be only a fragment of its pathway.

1. Phosphoribosylpyrophosphate synthetase, EC 2.7.6.1
   alpha D Ribose 5 phosphate + ATP <=> AMP + H + 5 Phospho alpha D ribose 1 diphosphate  (cytosol)

2. ATP phosphoribosyltransferase, EC 2.4.2.17
   ATP + 5 Phospho alpha D ribose 1 diphosphate => Diphosphate + 1 5 Phosphoribosyl ATP  (cytosol)

3. Phosphoribosyl-ATP pyrophosphatase, EC 3.6.1.31
   H2O + 1 5 Phosphoribosyl ATP => 1 5 Phosphoribosyl AMP + Diphosphate + H  (cytosol)

4. Phosphoribosyl-AMP cyclohydrolase, EC 3.5.4.19
   1 5 Phosphoribosyl AMP + H + H2O => 1 5 Phosphoribosyl 5 5 phosphoribosylamino methylideneaminoimidazole 4 carboxamide  (cytosol)

5. 1-(5-phosphoribosyl)-5-[(5-phosphoribosylamino)methylideneamino)imidazole-4-carboxamide isomerase, EC 5.3.1.16
   1 5 Phosphoribosyl 5 5 phosphoribosylamino methylideneaminoimidazole 4 carboxamide <=> 5 5 phospho 1 deoxyribulos 1 ylamino methylideneamino 1 5 phosphoribosyl imidazole 4 carboxamide  (cytosol)

6. Imidazole-glycerol-3-phosphate synthase, EC 2.4.2.-, 4.1.3.-, 4.3.2.
   L Glutamine + 5 5 phospho 1 deoxyribulos 1 ylamino methylideneamino 1 5 phosphoribosyl imidazole 4 carboxamide => L Glutamate + 5 Amino 1 5 Phospho D ribosyl imidazole 4 carboxamide + 2 H + D erythro 1 Imidazol 4 yl glycerol 3 phosphate  (cytosol)

7. Imidazoleglycerol-phosphate dehydratase, EC 4.2.1.19
   H + D erythro 1 Imidazol 4 yl glycerol 3 phosphate => 3 Imidazol 4 yl 2 oxopropyl phosphate + H2O  (cytosol)

8. Histidinol-phosphate transaminase, EC 2.6.1.9
   L Glutamate + 3 Imidazol 4 yl 2 oxopropyl phosphate => H + L Histidinol phosphate + 2 Oxoglutarate  (cytosol)

9. Histidinol-phosphatase, EC 3.1.3.15
   L Histidinol phosphate + H2O => L Histidinol + Phosphate  (cytosol)

10. Histidinol dehydrogenase, EC 1.1.1.23
   L Histidinol + 2 NAD+ + H2O => 3 H + 2 Nicotinamide adenine dinucleotide reduced + L Histidine  (cytosol)

11. Histidine decarboxylase, EC 4.1.1.22, 4.1.1.28
   H + L Histidine => Histamine + CO2  (cytosol)